Cofactor and Prosthetic Group Metabolism in an organism or community that the file does not name
Subsystem of BU_carveme_hom (zimmmermann-kogadeeva-group/GEMsembler), a genome-scale metabolic model of an organism or community that the file does not name. It holds 10 reactions and 12 genes.
The model file names no subsystems; reactions are grouped by the subsystem or pathway that their identifiers have in BiGG, VMH, KEGG or MetaCyc, so a group may be only a fragment of its pathway.

1. Aminopyrimidine aminohydrolase (AMPAH)
   H2O + Thiamin => 4-Amino-5-hydroxymethyl-2-methylpyrimidine + 4-Methyl-5-(2-hydroxyethyl)-thiazole + H+  (cytosol)

2. ATP:GTP 3'-diphosphotransferase (GTPDPK_1), EC 2.7.6.5
   ATP + GTP => AMP + Guanosine 3'-diphosphate 5'-triphosphate + H+  (cytosol)
   Genes: WP_005824059.1

3. Nucleotide phosphatase (NP1_1)
   Nicotinate D-ribonucleoside + Phosphate <=> Nicotinate + Alpha-D-Ribose 1-phosphate + H+  (cytosol)

4. Pantothenate kinase (PNTK_1)
   ATP + (R)-Pantothenate => D-4'-Phosphopantothenate + ADP + H+  (cytosol)
   Genes: WP_005832001.1

5. Staphyloferrin A Mediated Iron Acquisition (SMIA1)
   Fe2+ + Staphyloferrin A <=> Iron bound extracellular staphyloferrin A  (extracellular space)
   Genes: WP_005829404.1

6. Staphyloferrin B Mediated Iron Acquisition (SMIB1)
   Fe2+ + Staphyloferrin B <=> Iron bound extracellular staphyloferrin B  (extracellular space)
   Genes: WP_005829404.1

7. Hydrogen peroxide reductase (thioredoxin) (THIORDXi), EC 1.11.1.15, 1.11.1.16
   Hydrogen peroxide + Reduced thioredoxin => 2 H2O + Oxidized thioredoxin  (cytosol)
   Genes: WP_005824191.1 or WP_005827423.1 or (WP_005824191.1 and WP_005826109.1) or (WP_005824191.1 and WP_005831763.1) or (WP_005826109.1 and WP_005826712.1) or (WP_005826712.1 and WP_005831763.1) or (WP_005824191.1 and WP_005826106.1 and WP_005826109.1) or (WP_005826106.1 and WP_005826109.1 and WP_005826712.1)

8. Glycine-cleavage complex (GCCa_1)
   GcvH N6-(lipoyl)lysine + Glycine + H+ => CO2 + S-Aminomethyldihydrolipoylprotein (gcvH)  (cytosol)
   Genes: WP_034525976.1

9. Glycine cleavage complex (GCCb_1)
   S-Aminomethyldihydrolipoylprotein (gcvH) + 5,6,7,8-Tetrahydrofolate => Dihydrolipolprotein (gcvH) + 5,10-Methylenetetrahydrofolate + Ammonium  (cytosol)
   Genes: WP_005826806.1 and WP_034525976.1

10. Glycine-cleavage complex (GCCc_1)
   Dihydrolipolprotein (gcvH) + NAD+ <=> GcvH N6-(lipoyl)lysine + H+ + NADH  (cytosol)
   Genes: WP_005825257.1 and WP_034525976.1

Genes: WP_034525976.1, WP_005826806.1, WP_005825257.1, WP_005824059.1, WP_005832001.1, WP_005829404.1, WP_005824191.1, WP_005827423.1, WP_005826109.1, WP_005831763.1, WP_005826712.1, WP_005826106.1